Aliivibrio_sp_A31_bc75_testmultiplegenomes (TheMEMOLab/SalmonMicrobialGenomeAtlas_SMGA): Galactose metabolism
Organism: an organism or community that the file does not name
5 reactions and 8 genes.

- ATP + D-Galactose → ADP + D-galactopyranose 1-phosphate + proton in the cytosol. Galactokinase, encoded by Aliivibrio_sp._A31_bc75__testmultiplegenomes.RAST.CDS.3138.
- D-galactopyranose 1-phosphate + proton + UTP ⇌ Diphosphate + UDP-D-galactose(2-) in the cytosol. Galactose-1-Phosphate Uridylyltransferase (EC 2.7.7.10, 2.7.7.64), encoded by Aliivibrio_sp._A31_bc75__testmultiplegenomes.RAST.CDS.2852 or Aliivibrio_sp._A31_bc75__testmultiplegenomes.RAST.CDS.3137.
- UDPglucose ⇌ UDP-D-galactose(2-) in the cytosol. UDPglucose 4-Epimerase (EC 5.1.3.2), encoded by Aliivibrio_sp._A31_bc75__testmultiplegenomes.RAST.CDS.1697 or Aliivibrio_sp._A31_bc75__testmultiplegenomes.RAST.CDS.2870 or Aliivibrio_sp._A31_bc75__testmultiplegenomes.RAST.CDS.3136 or Aliivibrio_sp._A31_bc75__testmultiplegenomes.RAST.CDS.1702.
- D-galactopyranose 1-phosphate + UDPglucose ⇌ D-Glucose 1-phosphate + UDP-D-galactose(2-) in the cytosol. UDPglucose-Hexose-1-Phosphate Uridylyltransferase (EC 2.7.7.12), encoded by Aliivibrio_sp._A31_bc75__testmultiplegenomes.RAST.CDS.2852 or Aliivibrio_sp._A31_bc75__testmultiplegenomes.RAST.CDS.3137.
- D-Glucose 1-phosphate + proton + UTP ⇌ Diphosphate + UDPglucose in the cytosol. UTP-Glucose-1-Phosphate Uridylyltransferase, encoded by Aliivibrio_sp._A31_bc75__testmultiplegenomes.RAST.CDS.2235.

Genes: Aliivibrio_sp._A31_bc75__testmultiplegenomes.RAST.CDS.3138, Aliivibrio_sp._A31_bc75__testmultiplegenomes.RAST.CDS.2852, Aliivibrio_sp._A31_bc75__testmultiplegenomes.RAST.CDS.3137, Aliivibrio_sp._A31_bc75__testmultiplegenomes.RAST.CDS.2235, Aliivibrio_sp._A31_bc75__testmultiplegenomes.RAST.CDS.1697, Aliivibrio_sp._A31_bc75__testmultiplegenomes.RAST.CDS.2870, Aliivibrio_sp._A31_bc75__testmultiplegenomes.RAST.CDS.3136, Aliivibrio_sp._A31_bc75__testmultiplegenomes.RAST.CDS.1702